One subsystem of glu_ana (SBRG/MetPath), a genome-scale metabolic model of Escherichia coli str. K-12 substr. MG1655: 14 reactions and 22 genes.

1. Fumarate reductase, EC 1.3.99.1
   2-Demethylmenaquinol 8 + Fumarate → 2-Demethylmenaquinone 8 + Succinate  (cytosol)
   Genes: frdD [b4151] and frdC [b4152] and frdB [b4153] and frdA [b4154]

2. Succinyl-CoA synthetase (ADP-forming), EC 6.2.1.5
   ATP + Coenzyme A + Succinate ⇌ ADP + Phosphate + Succinyl-CoA  (cytosol)
   Genes: sucC [b0728] and sucD [b0729]

3. Fumarase, EC 4.2.1.2
   Fumarate + H2O ⇌ L-Malate  (cytosol)
   Genes: fumA [b1612] or fumB [b4122] or fumC [b1611]

4. Malate dehydrogenase, EC 1.1.1.299, 1.1.1.37
   L-Malate + Nicotinamide adenine dinucleotide ⇌ H+ + Nicotinamide adenine dinucleotide - reduced + Oxaloacetate  (cytosol)
   Genes: mdh [b3236]

5. Citrate synthase, EC 2.3.3.1, 2.3.3.16, 2.3.3.3
   Acetyl-CoA + H2O + Oxaloacetate → Citrate + Coenzyme A + H+  (cytosol)
   Genes: gltA [b0720]

6. Aconitase (half-reaction A, Citrate hydro-lyase), EC 4.2.1.3
   Citrate ⇌ Cis-Aconitate + H2O  (cytosol)
   Genes: acnB [b0118] or acnA [b1276]

7. Aconitase (half-reaction B, Isocitrate hydro-lyase), EC 4.2.1.3
   Cis-Aconitate + H2O ⇌ Isocitrate  (cytosol)
   Genes: acnB [b0118] or acnA [b1276]

8. Isocitrate dehydrogenase (NADP), EC 1.1.1.42
   Isocitrate + Nicotinamide adenine dinucleotide phosphate ⇌ 2-Oxoglutarate + CO2 + Nicotinamide adenine dinucleotide phosphate - reduced  (cytosol)
   Genes: icd [b1136]

9. 2-Oxogluterate dehydrogenase, EC 1.2.1.52, 1.2.4.2, 1.8.1.4
   2-Oxoglutarate + Coenzyme A + Nicotinamide adenine dinucleotide → CO2 + Nicotinamide adenine dinucleotide - reduced + Succinyl-CoA  (cytosol)
   Genes: lpd [b0116] and sucA [b0726] and sucB [b0727]

10. Citrate lyase, EC 4.1.3.6
   Citrate → Acetate + Oxaloacetate  (cytosol)
   Genes: (citF [b0615] and citE [b0616] and citD [b0617]) and citX [b0614]

11. Malate oxidase, EC 1.1.5.4
   L-Malate + O2 ⇌ Hydrogen peroxide + Oxaloacetate  (cytosol)

12. Malate dehydrogenase (ubiquinone 8 as acceptor)
   L-Malate + Ubiquinone-8 → Oxaloacetate + Ubiquinol-8  (cytosol)
   Genes: mqo [b2210]

13. Malate dehydrogenase (menaquinone 8 as acceptor)
   L-Malate + Menaquinone 8 → Menaquinol 8 + Oxaloacetate  (cytosol)
   Genes: mqo [b2210]

14. Fumarate reductase
   Fumarate + Menaquinol 8 → Menaquinone 8 + Succinate  (cytosol)
   Genes: frdD [b4151] and frdC [b4152] and frdB [b4153] and frdA [b4154]

Genes: acnB, acnA, lpd, sucA, sucB, citF, citE, citD, citX, gltA, frdD, frdC, frdB, frdA, fumA, fumB, fumC, icd, mdh, mqo, sucC, sucD

Subsystem: Citric Acid Cycle